A KEGG organism pathway
Organism: Phocoenobacter skyensis (Prokaryotes > Bacteria > other Gammaproteobacteria > Phocoenobacter)
Derived from the reference map by orthology, which does not show that the pathway is active here.

Reaction sequence 1
Step 1: Pyruvate => (S)-2-Acetolactate. (S)-2-Acetolactate + CO2 <=> 2 Pyruvate (R00226, EC 2.2.1.6). Catalysed by acetolactate synthase I/II/III large subunit: A6B44_10210; acetolactate synthase II small subunit: A6B44_10215.
Step 2: (S)-2-Acetolactate <=> 3-Hydroxy-3-methyl-2-oxobutanoic acid (R05071, EC 1.1.1.86). Catalysed by ketol-acid reductoisomerase: A6B44_10200.
Step 3: 3-Hydroxy-3-methyl-2-oxobutanoic acid => (R)-2,3-Dihydroxy-3-methylbutanoate. (R)-2,3-Dihydroxy-3-methylbutanoate + NADP+ <=> 3-Hydroxy-3-methyl-2-oxobutanoic acid + NADPH + H+ (R04440, EC 1.1.1.86). Catalysed by ketol-acid reductoisomerase: A6B44_10200.
  Alternative to steps 2-3: (S)-2-Acetolactate => (R)-2,3-Dihydroxy-3-methylbutanoate. (R)-2,3-Dihydroxy-3-methylbutanoate + NADP+ <=> (S)-2-Acetolactate + NADPH + H+ (R04439, EC 1.1.1.86). Catalysed by ketol-acid reductoisomerase: A6B44_10200.
Step 4: (R)-2,3-Dihydroxy-3-methylbutanoate => 3-Methyl-2-oxobutanoic acid. (R)-2,3-Dihydroxy-3-methylbutanoate <=> 3-Methyl-2-oxobutanoic acid + H2O (R04441, EC 4.2.1.9). Catalysed by dihydroxy-acid dehydratase: A6B44_10220.
Step 5: 3-Methyl-2-oxobutanoic acid <=> L-Valine. L-Valine + 2-Oxoglutarate <=> 3-Methyl-2-oxobutanoic acid + L-Glutamate (R01214, EC 2.6.1.42). Catalysed by branched-chain amino acid aminotransferase: A6B44_06785.
Step 6: New starting compound: 2-Oxobutanoate => (S)-2-Aceto-2-hydroxybutanoate. Pyruvate + 2-Oxobutanoate <=> (S)-2-Aceto-2-hydroxybutanoate + CO2 (R08648, EC 2.2.1.6). Catalysed by acetolactate synthase I/II/III large subunit: A6B44_10210; acetolactate synthase II small subunit: A6B44_10215.
Step 7: (S)-2-Aceto-2-hydroxybutanoate <=> (R)-3-Hydroxy-3-methyl-2-oxopentanoate (R05069, EC 1.1.1.86). Catalysed by ketol-acid reductoisomerase: A6B44_10200.
Step 8: (R)-3-Hydroxy-3-methyl-2-oxopentanoate => (R)-2,3-Dihydroxy-3-methylpentanoate. (R)-2,3-Dihydroxy-3-methylpentanoate + NADP+ <=> (R)-3-Hydroxy-3-methyl-2-oxopentanoate + NADPH + H+ (R05068, EC 1.1.1.86). Catalysed by ketol-acid reductoisomerase: A6B44_10200.
Step 9: (R)-2,3-Dihydroxy-3-methylpentanoate => (S)-3-Methyl-2-oxopentanoic acid. (R)-2,3-Dihydroxy-3-methylpentanoate <=> (S)-3-Methyl-2-oxopentanoic acid + H2O (R05070, EC 4.2.1.9). Catalysed by dihydroxy-acid dehydratase: A6B44_10220.
Step 10: (S)-3-Methyl-2-oxopentanoic acid <=> L-Isoleucine. L-Isoleucine + 2-Oxoglutarate <=> (S)-3-Methyl-2-oxopentanoic acid + L-Glutamate (R02199, EC 2.6.1.42). Catalysed by branched-chain amino acid aminotransferase: A6B44_06785.

Reaction sequence 2
Step 1: Phosphoenolpyruvate + D-Erythrose 4-phosphate => 2-Dehydro-3-deoxy-D-arabino-heptonate 7-phosphate. Phosphoenolpyruvate + D-Erythrose 4-phosphate + H2O <=> 2-Dehydro-3-deoxy-D-arabino-heptonate 7-phosphate + Orthophosphate (R01826, EC 2.5.1.54). Catalysed by 3-deoxy-7-phosphoheptulonate synthase: A6B44_04525.
Step 2: 2-Dehydro-3-deoxy-D-arabino-heptonate 7-phosphate => 3-Dehydroquinate. 2-Dehydro-3-deoxy-D-arabino-heptonate 7-phosphate <=> 3-Dehydroquinate + Orthophosphate (R03083, EC 4.2.3.4). Catalysed by 3-dehydroquinate synthase: A6B44_02670.
Step 3: 3-Dehydroquinate => 3-Dehydroshikimate. 3-Dehydroquinate <=> 3-Dehydroshikimate + H2O (R03084, EC 4.2.1.10). Catalysed by 3-dehydroquinate dehydratase II: A6B44_00335.
Step 4: 3-Dehydroshikimate => Shikimate. Shikimate + NADP+ <=> 3-Dehydroshikimate + NADPH + H+ (R02413, EC 1.1.1.25). Catalysed by shikimate dehydrogenase: A6B44_02090.
Step 5: Shikimate => Shikimate 3-phosphate. ATP + Shikimate <=> ADP + Shikimate 3-phosphate (R02412, EC 2.7.1.71). Catalysed by shikimate kinase: A6B44_02675.
Step 6: Shikimate 3-phosphate => 5-O-(1-Carboxyvinyl)-3-phosphoshikimate. Phosphoenolpyruvate + Shikimate 3-phosphate <=> Orthophosphate + 5-O-(1-Carboxyvinyl)-3-phosphoshikimate (R03460, EC 2.5.1.19). Catalysed by 3-phosphoshikimate 1-carboxyvinyltransferase: A6B44_04500.
Step 7: 5-O-(1-Carboxyvinyl)-3-phosphoshikimate => Chorismate. 5-O-(1-Carboxyvinyl)-3-phosphoshikimate <=> Chorismate + Orthophosphate (R01714, EC 4.2.3.5). Catalysed by chorismate synthase: A6B44_05245.

Reaction sequence 3
Step 1: Glycerone phosphate <=> D-Glyceraldehyde 3-phosphate. D-Glyceraldehyde 3-phosphate <=> Glycerone phosphate (R01015, EC 5.3.1.1). Catalysed by triosephosphate isomerase (TIM): A6B44_10325.
Step 2: D-Glyceraldehyde 3-phosphate <=> 3-Phospho-D-glyceroyl phosphate. D-Glyceraldehyde 3-phosphate + Orthophosphate + NAD+ <=> 3-Phospho-D-glyceroyl phosphate + NADH + H+ (R01061, EC 1.2.1.12). Catalysed by glyceraldehyde 3-phosphate dehydrogenase (phosphorylating): A6B44_06370.
Step 3: 3-Phospho-D-glyceroyl phosphate <=> 3-Phospho-D-glycerate. ATP + 3-Phospho-D-glycerate <=> ADP + 3-Phospho-D-glyceroyl phosphate (R01512, EC 2.7.2.3). Catalysed by phosphoglycerate kinase: A6B44_08135.
Step 4: 3-Phospho-D-glycerate <=> 2-Phospho-D-glycerate. 2-Phospho-D-glycerate <=> 3-Phospho-D-glycerate (R01518, EC 5.4.2.11). Catalysed by 2,3-bisphosphoglycerate-dependent phosphoglycerate mutase: gpmA (A6B44_06405).
Step 5: 2-Phospho-D-glycerate <=> Phosphoenolpyruvate. 2-Phospho-D-glycerate <=> Phosphoenolpyruvate + H2O (R00658, EC 4.2.1.11). Catalysed by enolase 1/2/3: A6B44_01520.
Step 6: Phosphoenolpyruvate => Pyruvate. ATP + Pyruvate <=> ADP + Phosphoenolpyruvate (R00200, EC 2.7.1.40). Catalysed by pyruvate kinase: A6B44_01545.

Reaction sequence 4
Step 1: L-Aspartate => 4-Phospho-L-aspartate. ATP + L-Aspartate <=> ADP + 4-Phospho-L-aspartate (R00480, EC 2.7.2.4). Catalysed by aspartate kinase: A6B44_05925; bifunctional aspartokinase / homoserine dehydrogenase 1: A6B44_06915.
Step 2: 4-Phospho-L-aspartate => L-Aspartate 4-semialdehyde. L-Aspartate 4-semialdehyde + Orthophosphate + NADP+ <=> 4-Phospho-L-aspartate + NADPH + H+ (R02291, EC 1.2.1.11). Catalysed by aspartate-semialdehyde dehydrogenase: A6B44_07750.
Step 3: L-Aspartate 4-semialdehyde => L-Homoserine. L-Homoserine + NAD+ <=> L-Aspartate 4-semialdehyde + NADH + H+ (R01773, EC 1.1.1.3). Catalysed by bifunctional aspartokinase / homoserine dehydrogenase 1: A6B44_06915. Alternatively: L-Homoserine + NADP+ <=> L-Aspartate 4-semialdehyde + NADPH + H+ (R01775, EC 1.1.1.3). Catalysed by bifunctional aspartokinase / homoserine dehydrogenase 1: A6B44_06915.
Step 4: L-Homoserine => O-Phospho-L-homoserine. ATP + L-Homoserine <=> ADP + O-Phospho-L-homoserine (R01771, EC 2.7.1.39). Catalysed by homoserine kinase: A6B44_06920.
Step 5: O-Phospho-L-homoserine => L-Threonine. O-Phospho-L-homoserine + H2O <=> L-Threonine + Orthophosphate (R01466, EC 4.2.3.1). Catalysed by threonine synthase: A6B44_00240.

Reaction sequence 5
Step 1: D-Fructose 6-phosphate + D-Glyceraldehyde 3-phosphate <=> D-Erythrose 4-phosphate + D-Xylulose 5-phosphate (R01067, EC 2.2.1.1). Catalysed by transketolase: A6B44_02960, A6B44_09795.
Step 2: D-Erythrose 4-phosphate + D-Fructose 6-phosphate <=> Sedoheptulose 7-phosphate + D-Glyceraldehyde 3-phosphate. Sedoheptulose 7-phosphate + D-Glyceraldehyde 3-phosphate <=> D-Erythrose 4-phosphate + D-Fructose 6-phosphate (R08575, EC 2.2.1.2). Catalysed by transaldolase: A6B44_08610.
Step 3: Sedoheptulose 7-phosphate + D-Glyceraldehyde 3-phosphate <=> D-Ribose 5-phosphate + D-Xylulose 5-phosphate (R01641, EC 2.2.1.1). Catalysed by transketolase: A6B44_02960, A6B44_09795.
Step 4: D-Xylulose 5-phosphate <=> D-Ribulose 5-phosphate. D-Ribulose 5-phosphate <=> D-Xylulose 5-phosphate (R01529, EC 5.1.3.1). Catalysed by ribulose-phosphate 3-epimerase: A6B44_08120, A6B44_08660.
Step 5: D-Ribulose 5-phosphate <=> D-Ribose 5-phosphate. D-Ribose 5-phosphate <=> D-Ribulose 5-phosphate (R01056, EC 5.3.1.6). Catalysed by ribose 5-phosphate isomerase A: A6B44_09335.

Reaction sequence 6
Step 1: 3-Phospho-D-glycerate <=> 3-Phosphonooxypyruvate. 3-Phospho-D-glycerate + NAD+ <=> 3-Phosphonooxypyruvate + NADH + H+ (R01513, EC 1.1.1.95). Catalysed by D-3-phosphoglycerate dehydrogenase / 2-oxoglutarate reductase: A6B44_09340.
Step 2: 3-Phosphonooxypyruvate <=> O-Phospho-L-serine. O-Phospho-L-serine + 2-Oxoglutarate <=> 3-Phosphonooxypyruvate + L-Glutamate (R04173, EC 2.6.1.52). Catalysed by phosphoserine aminotransferase: A6B44_04050.
Step 3: O-Phospho-L-serine => L-Serine. O-Phospho-L-serine + H2O <=> L-Serine + Orthophosphate (R00582, EC 3.1.3.3). Catalysed by phosphoserine phosphatase: A6B44_08320.

Reaction sequence 7
Step 1: Oxaloacetate + Acetyl-CoA => Citrate. Citrate + CoA <=> Acetyl-CoA + H2O + Oxaloacetate (R00351, EC 2.3.3.1). Catalysed by citrate synthase: A6B44_03910.
Step 2: Citrate => Isocitrate. Citrate <=> cis-Aconitate + H2O (R01325, EC 4.2.1.3). Catalysed by aconitate hydratase 2 / 2-methylisocitrate dehydratase: A6B44_03900. Then: Isocitrate <=> cis-Aconitate + H2O (R01900, EC 4.2.1.3). Catalysed by aconitate hydratase 2 / 2-methylisocitrate dehydratase: A6B44_03900. Alternatively: Citrate <=> Isocitrate (R01324, EC 4.2.1.3). Catalysed by aconitate hydratase 2 / 2-methylisocitrate dehydratase: A6B44_03900.
Step 3: Isocitrate => 2-Oxoglutarate. Isocitrate + NADP+ <=> Oxalosuccinate + NADPH + H+ (R01899, EC 1.1.1.42). Catalysed by isocitrate dehydrogenase: A6B44_03905. Then: Oxalosuccinate <=> 2-Oxoglutarate + CO2 (R00268, EC 1.1.1.42). Catalysed by isocitrate dehydrogenase: A6B44_03905. Alternatively: Isocitrate + NADP+ <=> 2-Oxoglutarate + CO2 + NADPH + H+ (R00267, EC 1.1.1.42). Catalysed by isocitrate dehydrogenase: A6B44_03905.

Reaction sequence 8
Step 1: L-Glutamate => L-Glutamyl 5-phosphate. ATP + L-Glutamate <=> ADP + L-Glutamyl 5-phosphate (R00239, EC 2.7.2.11). Catalysed by glutamate 5-kinase: A6B44_06870.
Step 2: L-Glutamyl 5-phosphate => L-Glutamate 5-semialdehyde. L-Glutamate 5-semialdehyde + Orthophosphate + NADP+ <=> L-Glutamyl 5-phosphate + NADPH + H+ (R03313, EC 1.2.1.41). Catalysed by glutamate-5-semialdehyde dehydrogenase: A6B44_06865.
Step 3: L-Glutamate 5-semialdehyde => (S)-1-Pyrroline-5-carboxylate. L-Glutamate 5-semialdehyde <=> (S)-1-Pyrroline-5-carboxylate + H2O (R03314). Non-enzymatic.
Step 4: (S)-1-Pyrroline-5-carboxylate => L-Proline. L-Proline + NADP+ <=> (S)-1-Pyrroline-5-carboxylate + NADPH + H+ (R01251, EC 1.5.1.2). Catalysed by pyrroline-5-carboxylate reductase: A6B44_06740.

Reaction sequence 9
Step 1: L-Serine => O-Acetyl-L-serine. L-Serine + Acetyl-CoA <=> O-Acetyl-L-serine + CoA (R00586, EC 2.3.1.30). Catalysed by serine O-acetyltransferase: A6B44_08645.
Step 2: O-Acetyl-L-serine + Hydrogen sulfide => L-Cysteine. O-Acetyl-L-serine + Hydrogen sulfide <=> L-Cysteine + Acetate (R00897, EC 2.5.1.47). Catalysed by cysteine synthase: A6B44_08250.

Reaction sequence 10 (genes listed for only part of it)
Step 1: L-Aspartate => 4-Phospho-L-aspartate. Reaction R00480 (A6B44_05925, A6B44_06915), as in step 1 of reaction sequence 4.
Step 2: 4-Phospho-L-aspartate => L-Aspartate 4-semialdehyde. Reaction R02291 (A6B44_07750), as in step 2 of reaction sequence 4.
Step 3: L-Aspartate 4-semialdehyde => (2S,4S)-4-Hydroxy-2,3,4,5-tetrahydrodipicolinate. L-Aspartate 4-semialdehyde + Pyruvate <=> (2S,4S)-4-Hydroxy-2,3,4,5-tetrahydrodipicolinate + H2O (R10147, EC 4.3.3.7). Catalysed by 4-hydroxy-tetrahydrodipicolinate synthase: A6B44_06110.
Step 4: (2S,4S)-4-Hydroxy-2,3,4,5-tetrahydrodipicolinate => 2,3,4,5-Tetrahydrodipicolinate. 2,3,4,5-Tetrahydrodipicolinate + NAD+ + H2O <=> (2S,4S)-4-Hydroxy-2,3,4,5-tetrahydrodipicolinate + NADH + H+ (R04198, EC 1.17.1.8). Catalysed by 4-hydroxy-tetrahydrodipicolinate reductase: A6B44_03915. Alternatively: 2,3,4,5-Tetrahydrodipicolinate + NADP+ + H2O <=> (2S,4S)-4-Hydroxy-2,3,4,5-tetrahydrodipicolinate + NADPH + H+ (R04199, EC 1.17.1.8). Catalysed by 4-hydroxy-tetrahydrodipicolinate reductase: A6B44_03915.
Step 5: 2,3,4,5-Tetrahydrodipicolinate => N-Succinyl-2-L-amino-6-oxoheptanedioate. Succinyl-CoA + 2,3,4,5-Tetrahydrodipicolinate + H2O <=> CoA + N-Succinyl-2-L-amino-6-oxoheptanedioate (R04365, EC 2.3.1.117). Catalysed by 2,3,4,5-tetrahydropyridine-2,6-dicarboxylate N-succinyltransferase: A6B44_09455.
Step 6: N-Succinyl-2-L-amino-6-oxoheptanedioate => N-Succinyl-LL-2,6-diaminoheptanedioate. Reaction R04475. No gene is listed for this step.
Step 7: N-Succinyl-LL-2,6-diaminoheptanedioate => LL-2,6-Diaminoheptanedioate. N-Succinyl-LL-2,6-diaminoheptanedioate + H2O <=> Succinate + LL-2,6-Diaminoheptanedioate (R02734, EC 3.5.1.18). Catalysed by succinyl-diaminopimelate desuccinylase: A6B44_00995.
Step 8: LL-2,6-Diaminoheptanedioate <=> meso-2,6-Diaminoheptanedioate (R02735, EC 5.1.1.7). Catalysed by diaminopimelate epimerase: A6B44_01075.
Step 9: meso-2,6-Diaminoheptanedioate => L-Lysine. meso-2,6-Diaminoheptanedioate <=> L-Lysine + CO2 (R00451, EC 4.1.1.20). Catalysed by diaminopimelate decarboxylase: A6B44_08150.

Reaction sequence 11
Step 1: Chorismate <=> Prephenate (R01715, EC 5.4.99.5). Catalysed by chorismate mutase / prephenate dehydratase: A6B44_09540; chorismate mutase / prephenate dehydrogenase: A6B44_01555.
Step 2: Prephenate => Phenylpyruvate. Prephenate <=> Phenylpyruvate + H2O + CO2 (R01373, EC 4.2.1.51). Catalysed by chorismate mutase / prephenate dehydratase: A6B44_09540.
Step 3: Phenylpyruvate => L-Phenylalanine. L-Phenylalanine + 2-Oxoglutarate <=> Phenylpyruvate + L-Glutamate (R00694, EC 2.6.1.1). Catalysed by aspartate aminotransferase: A6B44_04400.

Reaction sequence 12
Step 1: Chorismate => Prephenate. Reaction R01715 (A6B44_09540, A6B44_01555), as in step 1 of reaction sequence 11.
Step 2: Prephenate => 3-(4-Hydroxyphenyl)pyruvate. Prephenate + NAD+ <=> 3-(4-Hydroxyphenyl)pyruvate + CO2 + NADH + H+ (R01728, EC 1.3.1.12). Catalysed by chorismate mutase / prephenate dehydrogenase: A6B44_01555.
Step 3: 3-(4-Hydroxyphenyl)pyruvate => L-Tyrosine. L-Tyrosine + 2-Oxoglutarate <=> 3-(4-Hydroxyphenyl)pyruvate + L-Glutamate (R00734, EC 2.6.1.1). Catalysed by aspartate aminotransferase: A6B44_04400.

Reaction sequence 13 (genes listed for only part of it)
Step 1: Pyruvate => (R)-2-Methylmalate. Reaction R07399. No gene is listed for this step.
Step 2: (R)-2-Methylmalate => 2-Methylmaleate. (R)-2-Methylmalate <=> 2-Methylmaleate + H2O (R03896, EC 4.2.1.35). Catalysed by 3-isopropylmalate/(R)-2-methylmalate dehydratase large subunit: A6B44_03980; 3-isopropylmalate/(R)-2-methylmalate dehydratase small subunit: A6B44_03975.
Step 3: 2-Methylmaleate => D-erythro-3-Methylmalate. 2-Methylmaleate + H2O <=> D-erythro-3-Methylmalate (R03898, EC 4.2.1.35). Catalysed by 3-isopropylmalate/(R)-2-methylmalate dehydratase large subunit: A6B44_03980; 3-isopropylmalate/(R)-2-methylmalate dehydratase small subunit: A6B44_03975.
Step 4: D-erythro-3-Methylmalate => 2-Oxobutanoate. 2-Oxobutanoate + CO2 + NADH + H+ <=> D-erythro-3-Methylmalate + NAD+ (R00994, EC 1.1.1.85). Catalysed by 3-isopropylmalate dehydrogenase: A6B44_03995.

Reaction sequence 14 (genes listed for only part of it)
Step 1: D-Ribulose 5-phosphate + Formaldehyde <=> D-arabino-Hex-3-ulose 6-phosphate. Reaction R05338. No gene is listed for this step.
Step 2: D-arabino-Hex-3-ulose 6-phosphate <=> D-Fructose 6-phosphate. Reaction R05339. No gene is listed for this step.
Step 3: D-Fructose 6-phosphate <=> D-Fructose 1,6-bisphosphate. ATP + D-Fructose 6-phosphate <=> ADP + D-Fructose 1,6-bisphosphate (R00756, EC 2.7.1.11). Catalysed by 6-phosphofructokinase 1: A6B44_05825.
Step 4: D-Fructose 1,6-bisphosphate <=> D-Glyceraldehyde 3-phosphate. D-Fructose 1,6-bisphosphate <=> Glycerone phosphate + D-Glyceraldehyde 3-phosphate (R01068, EC 4.1.2.13). Catalysed by fructose-bisphosphate aldolase, class II: A6B44_08130.

Reaction sequence 15 (genes listed for only part of it)
Step 1: Carbamoyl phosphate + L-Ornithine => L-Citrulline. Reaction R01398. No gene is listed for this step.
Step 2: L-Citrulline + L-Aspartate => N-(L-Arginino)succinate. ATP + L-Citrulline + L-Aspartate <=> AMP + Diphosphate + N-(L-Arginino)succinate (R01954, EC 6.3.4.5). Catalysed by argininosuccinate synthase: A6B44_06040.
Step 3: N-(L-Arginino)succinate => L-Arginine + Fumarate. N-(L-Arginino)succinate <=> Fumarate + L-Arginine (R01086, EC 4.3.2.1). Catalysed by argininosuccinate lyase: A6B44_02170.

Further reactions
  L-Cystathionine => L-Homocysteine. L-Cystathionine + H2O <=> L-Homocysteine + Ammonia + Pyruvate (R01286, EC 4.4.1.13). Catalysed by cysteine-S-conjugate beta-lyase: A6B44_00610.
  N-Acetyl-L-citrulline => L-Citrulline. N-Acetyl-L-citrulline + H2O <=> Acetate + L-Citrulline (R09107, EC 3.5.1.16). Catalysed by acetylornithine deacetylase: A6B44_07915.
  L-Threonine => 2-Oxobutanoate. L-Threonine <=> 2-Oxobutanoate + Ammonia (R00996, EC 4.3.1.19). Catalysed by threonine dehydratase: A6B44_10205.
  L-Methionine => S-Adenosyl-L-methionine. Orthophosphate + Diphosphate + S-Adenosyl-L-methionine <=> ATP + L-Methionine + H2O (R00177, EC 2.5.1.6). Catalysed by S-adenosylmethionine synthetase: A6B44_08205.
  S-Adenosyl-L-homocysteine => S-Ribosyl-L-homocysteine. S-Adenosyl-L-homocysteine + H2O <=> S-Ribosyl-L-homocysteine + Adenine (R00194, EC 3.2.2.9). Catalysed by adenosylhomocysteine nucleosidase: A6B44_09675.
  N-Acetylornithine => L-Ornithine. N-Acetylornithine + H2O <=> Acetate + L-Ornithine (R00669, EC 3.5.1.16). Catalysed by acetylornithine deacetylase: A6B44_07915.
  L-Arogenate => L-Phenylalanine. L-Arogenate <=> L-Phenylalanine + H2O + CO2 (R00691, EC 4.2.1.51). Catalysed by chorismate mutase / prephenate dehydratase: A6B44_09540.
  D-Ribose 5-phosphate => 5-Phospho-alpha-D-ribose 1-diphosphate. ATP + D-Ribose 5-phosphate <=> AMP + 5-Phospho-alpha-D-ribose 1-diphosphate (R01049, EC 2.7.6.1). Catalysed by ribose-phosphate pyrophosphokinase: A6B44_05740.
  3-Methyl-2-oxobutanoic acid => alpha-Isopropylmalate. alpha-Isopropylmalate + CoA <=> Acetyl-CoA + 3-Methyl-2-oxobutanoic acid + H2O (R01213, EC 2.3.3.13). Catalysed by 2-isopropylmalate synthase: A6B44_04000.
  alpha-Isopropylmalate => (2R,3S)-3-Isopropylmalate. (2R,3S)-3-Isopropylmalate <=> alpha-Isopropylmalate (R10170, EC 4.2.1.33). Catalysed by 3-isopropylmalate/(R)-2-methylmalate dehydratase large subunit: A6B44_03980; 3-isopropylmalate/(R)-2-methylmalate dehydratase small subunit: A6B44_03975.
  (2R,3S)-3-Isopropylmalate => 4-Methyl-2-oxopentanoate. (2R,3S)-3-Isopropylmalate + NAD+ <=> 4-Methyl-2-oxopentanoate + CO2 + NADH + H+ (R10052, EC 1.1.1.85). Catalysed by 3-isopropylmalate dehydrogenase: A6B44_03995.
  L-Aspartate <=> Oxaloacetate. L-Aspartate + 2-Oxoglutarate <=> Oxaloacetate + L-Glutamate (R00355, EC 2.6.1.1). Catalysed by aspartate aminotransferase: A6B44_04400.
  L-Aspartate => L-Asparagine. ATP + L-Aspartate + L-Glutamine + H2O <=> AMP + Diphosphate + L-Asparagine + L-Glutamate (R00578, EC 6.3.5.4). Catalysed by asparagine synthase (glutamine-hydrolysing): A6B44_01060.
  L-Glutamate => L-Glutamine. ATP + L-Glutamate + Ammonia <=> ADP + Orthophosphate + L-Glutamine (R00253, EC 6.3.1.2). Catalysed by glutamine synthetase: A6B44_10010.
  L-Glutamine => L-Glutamate. 2 L-Glutamate + NADP+ <=> L-Glutamine + 2-Oxoglutarate + NADPH + H+ (R00114, EC 1.4.1.13). Catalysed by glutamate synthase (NADPH) large chain: A6B44_10020; glutamate synthase (NADPH) small chain: A6B44_10015.
  L-Threonine <=> Glycine. L-Threonine <=> Glycine + Acetaldehyde (R00751, EC 4.1.2.48). Catalysed by threonine aldolase: A6B44_01715.
  Glycine <=> L-Serine. 5,10-Methylenetetrahydrofolate + Glycine + H2O <=> Tetrahydrofolate + L-Serine (R00945, EC 2.1.2.1). Catalysed by glycine hydroxymethyltransferase: glyA (A6B44_07035).
  L-Serine => Pyruvate. L-Serine <=> Pyruvate + Ammonia (R00220, EC 4.3.1.17, 4.3.1.19). Catalysed by L-serine dehydratase: A6B44_03200; threonine dehydratase: A6B44_10205.
  2-Oxoglutarate <=> L-Glutamate. L-Alanine + 2-Oxoglutarate <=> Pyruvate + L-Glutamate (R00258, EC 2.6.1.2). Catalysed by alanine-synthesizing transaminase: A6B44_03350.
  (S)-1-Pyrroline-5-carboxylate => L-Proline. L-Proline + NAD+ <=> (S)-1-Pyrroline-5-carboxylate + NADH + H+ (R01248, EC 1.5.1.2). Catalysed by pyrroline-5-carboxylate reductase: A6B44_06740.
  O-Phospho-L-serine => L-Cysteine. O-Phospho-L-serine + Hydrogen sulfide <=> L-Cysteine + Orthophosphate (R07274, EC 2.5.1.47). Catalysed by cysteine synthase: A6B44_08250.
  L-Leucine <=> 4-Methyl-2-oxopentanoate. L-Leucine + 2-Oxoglutarate <=> 4-Methyl-2-oxopentanoate + L-Glutamate (R01090, EC 2.6.1.42). Catalysed by branched-chain amino acid aminotransferase: A6B44_06785.

This pathway is Biosynthesis of amino acids - Phocoenobacter skyensis.
KEGG pathway psky01230
Class: Pathway map

This map presents a modular architecture of the biosynthesis pathways of twenty amino acids, which may be viewed as consisting of the core part and its extensions. The core part is the KEGG module for conversion of three-carbon compounds from glyceraldehyde-3P to pyruvate, together with the pathways around serine and glycine. This KEGG module is the most conserved one in the KEGG MODULE database and is found in almost all the completely sequenced genomes. The extensions are the pathways containing the reaction modules RM001, RM033, RM032, and RM002 for biosynthesis of branched-chain amino acids (left) and basic amino acids (bottom), and the pathways for biosynthesis of histidine and aromatic amino acids (top right). It is interesting to note that the so-called essential amino acids that cannot be synthesized in human and other organisms generally appear in these extensions. Furthermore, the bottom extension of basic amino acids appears to be most divergent containing multiple pathways for lysine biosynthesis and multiple gene sets for arginine biosynthesis.

Modules complete in this genome
  Valine/isoleucine biosynthesis, pyruvate => valine / 2-oxobutanoate => isoleucine (M00019)
  Serine biosynthesis, glycerate-3P => serine (M00020)
  Cysteine biosynthesis, serine => cysteine (M00021)
  Shikimate pathway, phosphoenolpyruvate + erythrose-4P => chorismate (M00022)
  Citrate cycle, first carbon oxidation, oxaloacetate => 2-oxoglutarate (M00010)
  Glycolysis, core module involving three-carbon compounds (M00002)
  PRPP biosynthesis, ribose-5P => PRPP (M00005)
  Pentose phosphate pathway, non-oxidative phase, fructose-6P => ribose-5P (M00007)
  Proline biosynthesis, glutamate => proline (M00015)
  Threonine biosynthesis, aspartate => homoserine => threonine (M00018)
  Isoleucine biosynthesis, threonine => 2-oxobutanoate => isoleucine (M00570)
  Leucine biosynthesis, 2-oxoisovalerate => 2-oxoisocaproate (M00432)
